One subsystem of AGORA2 Aeromonas hydrophila 14, a genome-scale metabolic model of Aeromonas hydrophila 14, version 2.01: 3 reactions and 3 genes.

1. NADH:hydroxylamine oxidoreductase
   Water + Nicotinamide adenine dinucleotide + Ammonium <=> 2 proton + Hydroxylamine + Nicotinamide adenine dinucleotide - reduced  (cytosol)
   Genes: WP_026139022.1 or IC34_RS07330

2. nitric oxide dioxygenase, EC 1.14.12.17
   Nicotinamide adenine dinucleotide - reduced + 2 Nitric oxide + 2 O2 => proton + Nicotinamide adenine dinucleotide + 2 Nitrate  (cytosol)
   Genes: 1268074.3.1674_87.peg

3. nitric oxide dioxygenase, EC 1.14.12.17
   Nicotinamide adenine dinucleotide phosphate - reduced + 2 Nitric oxide + 2 O2 => proton + Nicotinamide adenine dinucleotide phosphate + 2 Nitrate  (cytosol)
   Genes: 1268074.3.1674_87.peg

Subsystem: Nitrogen metabolism